A KEGG organism pathway
Organism: Lacibacter sediminis (Prokaryotes > Bacteria > Bacteroidota > Lacibacter)
The steps and any description are KEGG's general ones. This genome's genes are matched to them by orthology.

Reaction sequence 1:
1) L-Glutamate => L-Glutamyl-tRNA(Glu). tRNA(Glu) + L-Glutamate + ATP <=> L-Glutamyl-tRNA(Glu) + Diphosphate + AMP (R05578, EC 6.1.1.17). Catalysed by glutamyl-tRNA synthetase: H4075_02735.
2) L-Glutamyl-tRNA(Glu) => (S)-4-Amino-5-oxopentanoate. L-Glutamyl-tRNA(Glu) + NADPH + H+ <=> (S)-4-Amino-5-oxopentanoate + tRNA(Glu) + NADP+ (R04109, EC 1.2.1.70). Catalysed by glutamyl-tRNA reductase: hemA (H4075_18680).
3) (S)-4-Amino-5-oxopentanoate => 5-Aminolevulinate. 5-Aminolevulinate <=> (S)-4-Amino-5-oxopentanoate (R02272, EC 5.4.3.8). Catalysed by glutamate-1-semialdehyde 2,1-aminomutase: hemL (H4075_18710).
4) 5-Aminolevulinate => Porphobilinogen. 2 5-Aminolevulinate <=> Porphobilinogen + 2 H2O (R00036, EC 4.2.1.24). Catalysed by porphobilinogen synthase: hemB (H4075_18705).
5) Porphobilinogen => Hydroxymethylbilane. 4 Porphobilinogen + H2O <=> Hydroxymethylbilane + 4 Ammonia (R00084, EC 2.5.1.61). Catalysed by hydroxymethylbilane synthase: hemC (H4075_18685).
6) Hydroxymethylbilane => Uroporphyrinogen III. Hydroxymethylbilane <=> Uroporphyrinogen III + H2O (R03165, EC 4.2.1.75). Catalysed by uroporphyrinogen-III synthase: H4075_18030, H4075_18690.
7) Uroporphyrinogen III => Coproporphyrinogen III. Uroporphyrinogen III <=> Coproporphyrinogen III + 4 CO2 (R03197, EC 4.1.1.37). Catalysed by uroporphyrinogen decarboxylase: hemE (H4075_18695).
8) Coproporphyrinogen III => Protoporphyrinogen IX. Coproporphyrinogen III + Oxygen <=> Protoporphyrinogen IX + 2 CO2 + 2 H2O (R03220, EC 1.3.3.3). Catalysed by coproporphyrinogen III oxidase: hemF (H4075_18700). Alternatively: Coproporphyrinogen III + 2 S-Adenosyl-L-methionine <=> Protoporphyrinogen IX + 2 CO2 + 2 L-Methionine + 2 5'-Deoxyadenosine (R06895, EC 1.3.98.3). Catalysed by oxygen-independent coproporphyrinogen III oxidase: hemN (H4075_18655).
9) Protoporphyrinogen IX => Protoporphyrin. Protoporphyrinogen IX + 3 Acceptor <=> Protoporphyrin + 3 Reduced acceptor (R12605, EC 1.3.99.-). Catalysed by protoporphyrinogen IX oxidase: H4075_18665.
10) Protoporphyrin => Heme. Protoporphyrin + Fe2+ <=> Heme + 2 H+ (R00310, EC 4.98.1.1). Catalysed by protoporphyrin/coproporphyrin ferrochelatase: hemH (H4075_18675).

Reaction sequence 2 (genes listed for only part of it):
1) GTP => Formamidopyrimidine nucleoside triphosphate. GTP + H2O <=> Formamidopyrimidine nucleoside triphosphate (R00428, EC 3.5.4.16). Catalysed by GTP cyclohydrolase IA: folE (H4075_04080).
2) Formamidopyrimidine nucleoside triphosphate => 2,5-Diaminopyrimidine nucleoside triphosphate. Formamidopyrimidine nucleoside triphosphate + H2O <=> 2,5-Diaminopyrimidine nucleoside triphosphate + Formate (R05046, EC 3.5.4.16). Catalysed by GTP cyclohydrolase IA: folE.
3) 2,5-Diaminopyrimidine nucleoside triphosphate <=> 2,5-Diamino-6-(5'-triphosphoryl-3',4'-trihydroxy-2'-oxopentyl)-amino-4-oxopyrimidine (R05048, EC 3.5.4.16). Catalysed by GTP cyclohydrolase IA: folE.
4) 2,5-Diamino-6-(5'-triphosphoryl-3',4'-trihydroxy-2'-oxopentyl)-amino-4-oxopyrimidine => 7,8-Dihydroneopterin 3'-triphosphate. 7,8-Dihydroneopterin 3'-triphosphate + H2O <=> 2,5-Diamino-6-(5'-triphosphoryl-3',4'-trihydroxy-2'-oxopentyl)-amino-4-oxopyrimidine (R04639, EC 3.5.4.16). Catalysed by GTP cyclohydrolase IA: folE.
5) 7,8-Dihydroneopterin 3'-triphosphate => Dihydroneopterin phosphate. Reaction R04638. No gene is listed for this step.
6) Dihydroneopterin phosphate => 7,8-Dihydroneopterin. Reaction R04621. No gene is listed for this step.
Alternative to steps 5-6: 7,8-Dihydroneopterin 3'-triphosphate => 7,8-Dihydroneopterin. 7,8-Dihydroneopterin 3'-triphosphate + 3 H2O <=> 7,8-Dihydroneopterin + 3 Orthophosphate (R04620, EC 3.1.3.1). Catalysed by alkaline phosphatase D: H4075_18535.
7) 7,8-Dihydroneopterin => 6-(Hydroxymethyl)-7,8-dihydropterin. 7,8-Dihydroneopterin <=> Glycolaldehyde + 6-(Hydroxymethyl)-7,8-dihydropterin (R03504, EC 4.1.2.25). Catalysed by 7,8-dihydroneopterin aldolase/epimerase/oxygenase: folB (H4075_13065); dihydroneopterin aldolase / 2-amino-4-hydroxy-6-hydroxymethyldihydropteridine diphosphokinase: folK (H4075_07830).
8) 6-(Hydroxymethyl)-7,8-dihydropterin => 6-Hydroxymethyl-7,8-dihydropterin diphosphate. ATP + 6-(Hydroxymethyl)-7,8-dihydropterin <=> AMP + 6-Hydroxymethyl-7,8-dihydropterin diphosphate (R03503, EC 2.7.6.3). Catalysed by 2-amino-4-hydroxy-6-hydroxymethyldihydropteridine diphosphokinase: folK.
9) From the product of step 7: 6-(Hydroxymethyl)-7,8-dihydropterin => Dihydropteroate. 6-(Hydroxymethyl)-7,8-dihydropterin + 4-Aminobenzoate <=> Dihydropteroate + H2O (R03066, EC 2.5.1.15). Catalysed by dihydropteroate synthase: folP (H4075_09390).
10) From the product of step 8: 6-Hydroxymethyl-7,8-dihydropterin diphosphate => Dihydropteroate. 6-Hydroxymethyl-7,8-dihydropterin diphosphate + 4-Aminobenzoate <=> Diphosphate + Dihydropteroate (R03067, EC 2.5.1.15). Catalysed by dihydropteroate synthase: folP.
11) Dihydropteroate => Dihydrofolate. ATP + Dihydropteroate + L-Glutamate <=> ADP + Orthophosphate + Dihydrofolate (R02237, EC 6.3.2.12, 6.3.2.17). Catalysed by dihydrofolate synthase / folylpolyglutamate synthase: H4075_12355.
12) Dihydrofolate <=> Tetrahydrofolate. Tetrahydrofolate + NAD+ <=> Dihydrofolate + NADH + H+ (R00936, EC 1.5.1.3). Catalysed by dihydrofolate reductase: H4075_07455. Alternatively: Tetrahydrofolate + NADP+ <=> Dihydrofolate + NADPH + H+ (R00939, EC 1.5.1.3). Catalysed by dihydrofolate reductase: H4075_07455.

Reaction sequence 3:
1) Chorismate => 3-[(1-Carboxyvinyl)oxy]benzoate. Chorismate <=> 3-[(1-Carboxyvinyl)oxy]benzoate + H2O (R10666, EC 4.2.1.151). Catalysed by chorismate dehydratase: H4075_08855.
2) 3-[(1-Carboxyvinyl)oxy]benzoate => 6-Amino-6-deoxyfutalosine. S-Adenosyl-L-methionine + 3-[(1-Carboxyvinyl)oxy]benzoate + H2O <=> 6-Amino-6-deoxyfutalosine + L-Methionine + HCO3- (R10667, EC 2.5.1.120). Catalysed by aminodeoxyfutalosine synthase: mqnE (H4075_09750).
3) 6-Amino-6-deoxyfutalosine => Futalosine. 6-Amino-6-deoxyfutalosine + H2O <=> Futalosine + Ammonia (R10695, EC 3.5.4.40). Catalysed by aminodeoxyfutalosine deaminase: H4075_18930.
4) Futalosine => Dehypoxanthine futalosine. Futalosine + H2O <=> Dehypoxanthine futalosine + Hypoxanthine (R08587, EC 3.2.2.26). Catalysed by futalosine hydrolase: mqnB (H4075_04065).
5) Dehypoxanthine futalosine => Cyclic dehypoxanthine futalosine. Dehypoxanthine futalosine + S-Adenosyl-L-methionine <=> Cyclic dehypoxanthine futalosine + 5'-Deoxyadenosine + L-Methionine (R08588, EC 1.21.98.1). Catalysed by cyclic dehypoxanthinyl futalosine synthase: mqnC (H4075_21390).
6) Cyclic dehypoxanthine futalosine => 1,4-Dihydroxy-6-naphthoate. Cyclic dehypoxanthine futalosine <=> 1,4-Dihydroxy-6-naphthoate + Glycerone (R08589, EC 4.1.99.29). Catalysed by 5,8-dihydroxy-2-naphthoate synthase: H4075_04060.

Reaction sequence 4:
1) UMP <=> UDP. ATP + UMP <=> ADP + UDP (R00158, EC 2.7.4.22). Catalysed by uridylate kinase: H4075_02245.
2) UDP <=> UTP. ATP + UDP <=> ADP + UTP (R00156, EC 2.7.4.6). Catalysed by nucleoside-diphosphate kinase: H4075_09375.
3) UTP => CTP. ATP + UTP + Ammonia <=> ADP + Orthophosphate + CTP (R00571, EC 6.3.4.2). Catalysed by CTP synthase: H4075_14440. Alternatively: ATP + UTP + L-Glutamine + H2O <=> ADP + Orthophosphate + CTP + L-Glutamate (R00573, EC 6.3.4.2). Catalysed by CTP synthase: H4075_14440.
4) CTP <=> CDP. ATP + CDP <=> ADP + CTP (R00570, EC 2.7.4.6). Catalysed by nucleoside-diphosphate kinase: H4075_09375.

Reaction sequence 5:
1) L-Aspartate => Iminoaspartate. L-Aspartate + Oxygen <=> Iminoaspartate + Hydrogen peroxide (R00481, EC 1.4.3.16). Catalysed by L-aspartate oxidase: nadB (H4075_17675).
2) Iminoaspartate => Quinolinate. Quinolinate + 2 H2O + Orthophosphate <=> Iminoaspartate + Glycerone phosphate (R04292, EC 2.5.1.72). Catalysed by quinolinate synthase: nadA (H4075_00070).
3) Quinolinate => Nicotinate D-ribonucleotide. Nicotinate D-ribonucleotide + Diphosphate + CO2 <=> Quinolinate + 5-Phospho-alpha-D-ribose 1-diphosphate (R03348, EC 2.4.2.19). Catalysed by nicotinate-nucleotide pyrophosphorylase (carboxylating): nadC (H4075_17955).
4) Nicotinate D-ribonucleotide => Deamino-NAD+. ATP + Nicotinate D-ribonucleotide <=> Diphosphate + Deamino-NAD+ (R03005, EC 2.7.7.18). Catalysed by nicotinate-nucleotide adenylyltransferase: H4075_00210.
5) Deamino-NAD+ => NAD+. ATP + Deamino-NAD+ + L-Glutamine + H2O <=> AMP + Diphosphate + NAD+ + L-Glutamate (R00257, EC 6.3.5.1). Catalysed by NAD+ synthase (glutamine-hydrolysing): H4075_17920.

Reaction sequence 6:
1) Pantothenate => D-4'-Phosphopantothenate. ATP + Pantothenate <=> ADP + D-4'-Phosphopantothenate (R03018, EC 2.7.1.33). Catalysed by type III pantothenate kinase: H4075_20210.
2) D-4'-Phosphopantothenate => (R)-4'-Phosphopantothenoyl-L-cysteine. CTP + D-4'-Phosphopantothenate + L-Cysteine <=> CMP + Diphosphate + (R)-4'-Phosphopantothenoyl-L-cysteine (R04231, EC 6.3.2.5). Catalysed by phosphopantothenoylcysteine decarboxylase / phosphopantothenate---cysteine ligase: coaBC (H4075_04000), H4075_15585.
3) (R)-4'-Phosphopantothenoyl-L-cysteine => Pantetheine 4'-phosphate. (R)-4'-Phosphopantothenoyl-L-cysteine <=> Pantetheine 4'-phosphate + CO2 (R03269, EC 4.1.1.36). Catalysed by phosphopantothenoylcysteine decarboxylase / phosphopantothenate---cysteine ligase: coaBC, H4075_15585.
4) Pantetheine 4'-phosphate => Dephospho-CoA. ATP + Pantetheine 4'-phosphate <=> Diphosphate + Dephospho-CoA (R03035, EC 2.7.7.3). Catalysed by pantetheine-phosphate adenylyltransferase: coaD (H4075_09155).
5) Dephospho-CoA => CoA. ATP + Dephospho-CoA <=> ADP + CoA (R00130, EC 2.7.1.24). Catalysed by dephospho-CoA kinase: H4075_15845.

Reaction sequence 7:
1) IMP => N6-(1,2-Dicarboxyethyl)-AMP. GTP + IMP + L-Aspartate <=> GDP + Orthophosphate + N6-(1,2-Dicarboxyethyl)-AMP (R01135, EC 6.3.4.4). Catalysed by adenylosuccinate synthase: H4075_17240.
2) N6-(1,2-Dicarboxyethyl)-AMP => AMP. N6-(1,2-Dicarboxyethyl)-AMP <=> Fumarate + AMP (R01083, EC 4.3.2.2). Catalysed by adenylosuccinate lyase: purB (H4075_08850).
3) AMP => ADP. ATP + AMP <=> 2 ADP (R00127, EC 2.7.4.3). Catalysed by adenylate kinase: H4075_18285.
4) ADP => ATP. ATP + NDP <=> ADP + Nucleoside triphosphate (R00331, EC 2.7.4.6). Catalysed by nucleoside-diphosphate kinase: H4075_09375.

Reaction sequence 8:
1) Octanoyl-[acp] => [Lipoyl-carrier protein E2]-N6-octanoyl-L-lysine. Octanoyl-[acp] + Lipoyl-carrier protein E2 <=> [Lipoyl-carrier protein E2]-N6-octanoyl-L-lysine + Acyl-carrier protein (R12427, EC 2.3.1.181). Catalysed by lipoyl(octanoyl) transferase: lipB (H4075_14265).
2) [Lipoyl-carrier protein E2]-N6-octanoyl-L-lysine => Enzyme N6-(dihydrolipoyl)lysine. [Lipoyl-carrier protein E2]-N6-octanoyl-L-lysine + [Fe-S] cluster scaffold protein carrying a [4Fe-4S]2+ cluster + 2 S-Adenosyl-L-methionine + 2 Reduced [2Fe-2S] ferredoxin + 8 H+ <=> Enzyme N6-(dihydrolipoyl)lysine + [Fe-S] cluster scaffold protein + 2 Hydrogen sulfide + 4 Fe2+ + 2 L-Methionine + 2 5'-Deoxyadenosine + 2 Oxidized [2Fe-2S] ferredoxin (R12423, EC 2.8.1.8). Catalysed by lipoyl synthase: lipA (H4075_13110).
3) From the substrate of step 1: Octanoyl-[acp] => [Glycine cleavage system H]-N6-octanoyl-L-lysine. Octanoyl-[acp] + Glycine cleavage system H <=> [Glycine cleavage system H]-N6-octanoyl-L-lysine + Acyl-carrier protein (R12428, EC 2.3.1.181). Catalysed by lipoyl(octanoyl) transferase: lipB.
4) [Glycine cleavage system H]-N6-octanoyl-L-lysine => Dihydrolipoylprotein. [Glycine cleavage system H]-N6-octanoyl-L-lysine + [Fe-S] cluster scaffold protein carrying a [4Fe-4S]2+ cluster + 2 S-Adenosyl-L-methionine + 2 Reduced [2Fe-2S] ferredoxin + 8 H+ <=> Dihydrolipoylprotein + [Fe-S] cluster scaffold protein + 2 Hydrogen sulfide + 4 Fe2+ + 2 L-Methionine + 2 5'-Deoxyadenosine + 2 Oxidized [2Fe-2S] ferredoxin (R12424, EC 2.8.1.8). Catalysed by lipoyl synthase: lipA.

Reaction sequence 9 (genes listed for only part of it):
1) GTP => 2,5-Diamino-6-(5-phospho-D-ribosylamino)pyrimidin-4(3H)-one. GTP + 4 H2O <=> Formate + 2,5-Diamino-6-(5-phospho-D-ribosylamino)pyrimidin-4(3H)-one + 2 Orthophosphate (R00425, EC 3.5.4.25). Catalysed by 3,4-dihydroxy 2-butanone 4-phosphate synthase / GTP cyclohydrolase II: H4075_10530.
2) 2,5-Diamino-6-(5-phospho-D-ribosylamino)pyrimidin-4(3H)-one => 5-Amino-6-(5'-phosphoribosylamino)uracil. 2,5-Diamino-6-(5-phospho-D-ribosylamino)pyrimidin-4(3H)-one + H2O <=> 5-Amino-6-(5'-phosphoribosylamino)uracil + Ammonia (R03459, EC 3.5.4.26). Catalysed by diaminohydroxyphosphoribosylaminopyrimidine deaminase / 5-amino-6-(5-phosphoribosylamino)uracil reductase: ribD (H4075_09670).
3) 5-Amino-6-(5'-phosphoribosylamino)uracil => 5-Amino-6-(5'-phospho-D-ribitylamino)uracil. 5-Amino-6-(5'-phospho-D-ribitylamino)uracil + NADP+ <=> 5-Amino-6-(5'-phosphoribosylamino)uracil + NADPH + H+ (R03458, EC 1.1.1.193). Catalysed by diaminohydroxyphosphoribosylaminopyrimidine deaminase / 5-amino-6-(5-phosphoribosylamino)uracil reductase: ribD.
4) 5-Amino-6-(5'-phospho-D-ribitylamino)uracil => 5-Amino-6-(1-D-ribitylamino)uracil. Reaction R07280. No gene is listed for this step.
5) New starting compound: D-Ribulose 5-phosphate => L-3,4-Dihydroxybutan-2-one 4-phosphate. D-Ribulose 5-phosphate <=> L-3,4-Dihydroxybutan-2-one 4-phosphate + Formate (R07281, EC 4.1.99.12). Catalysed by 3,4-dihydroxy 2-butanone 4-phosphate synthase / GTP cyclohydrolase II: H4075_10530.
6) 5-Amino-6-(1-D-ribitylamino)uracil + L-3,4-Dihydroxybutan-2-one 4-phosphate => 6,7-Dimethyl-8-(D-ribityl)lumazine. 5-Amino-6-(1-D-ribitylamino)uracil + L-3,4-Dihydroxybutan-2-one 4-phosphate <=> 6,7-Dimethyl-8-(D-ribityl)lumazine + 2 H2O + Orthophosphate (R04457, EC 2.5.1.78). Catalysed by 6,7-dimethyl-8-ribityllumazine synthase: ribH (H4075_08025).
7) 6,7-Dimethyl-8-(D-ribityl)lumazine => Riboflavin. 2 6,7-Dimethyl-8-(D-ribityl)lumazine <=> Riboflavin + 5-Amino-6-(1-D-ribitylamino)uracil (R00066, EC 2.5.1.9). Catalysed by riboflavin synthase: H4075_06380.
8) Riboflavin => FMN. ATP + Riboflavin <=> ADP + FMN (R00549, EC 2.7.1.26). Catalysed by riboflavin kinase / FMN adenylyltransferase: H4075_14215.
9) FMN => FAD. ATP + FMN <=> Diphosphate + FAD (R00161, EC 2.7.7.2). Catalysed by riboflavin kinase / FMN adenylyltransferase: H4075_14215.

Reaction sequence 10 (genes listed for only part of it):
1) Cob(II)yrinate a,c diamide => Adenosyl cobyrinate a,c diamide. 2 ATP + 2 Cob(II)yrinate a,c diamide + [Reduced NADPH---hemoprotein reductase] <=> 2 Triphosphate + 2 Adenosyl cobyrinate a,c diamide + [Oxidized NADPH---hemoprotein reductase] (R12184, EC 2.5.1.17). Catalysed by cob(I)alamin adenosyltransferase: H4075_04170.
2) Adenosyl cobyrinate a,c diamide => Adenosyl cobyrinate hexaamide. Reaction R05225. No gene is listed for this step.
3) Adenosyl cobyrinate hexaamide => Adenosyl cobinamide. Reaction R07302. No gene is listed for this step.
4) Adenosyl cobinamide => Adenosyl cobinamide phosphate. Adenosyl cobinamide + ATP <=> Adenosyl cobinamide phosphate + ADP (R05221, EC 2.7.1.156). Catalysed by adenosylcobinamide kinase / adenosylcobinamide-phosphate guanylyltransferase: H4075_18135. Alternatively: Adenosyl cobinamide + GTP <=> Adenosyl cobinamide phosphate + GDP (R06558, EC 2.7.1.156). Catalysed by adenosylcobinamide kinase / adenosylcobinamide-phosphate guanylyltransferase: H4075_18135.
5) Adenosyl cobinamide phosphate => Adenosine-GDP-cobinamide. Adenosyl cobinamide phosphate + GTP <=> Adenosine-GDP-cobinamide + Diphosphate (R05222, EC 2.7.7.62). Catalysed by adenosylcobinamide kinase / adenosylcobinamide-phosphate guanylyltransferase: H4075_18135.
6) New starting compound: Dimethylbenzimidazole => N1-(5-Phospho-alpha-D-ribosyl)-5,6-dimethylbenzimidazole. Nicotinate D-ribonucleotide + Dimethylbenzimidazole <=> Nicotinate + N1-(5-Phospho-alpha-D-ribosyl)-5,6-dimethylbenzimidazole + H+ (R04148, EC 2.4.2.21). Catalysed by nicotinate-nucleotide--dimethylbenzimidazole phosphoribosyltransferase: cobT (H4075_18145).
7) N1-(5-Phospho-alpha-D-ribosyl)-5,6-dimethylbenzimidazole => alpha-Ribazole. N1-(5-Phospho-alpha-D-ribosyl)-5,6-dimethylbenzimidazole + H2O <=> alpha-Ribazole + Orthophosphate (R04594, EC 3.1.3.73). Catalysed by alpha-ribazole phosphatase: H4075_18155.
8) Adenosine-GDP-cobinamide + alpha-Ribazole => Cobamide coenzyme. Cobamide coenzyme + GMP <=> Adenosine-GDP-cobinamide + alpha-Ribazole (R05223, EC 2.7.8.26). Catalysed by adenosylcobinamide-GDP ribazoletransferase: H4075_18150.

Reaction sequence 11:
1) L-Glutamine => Carbamoyl phosphate. 2 ATP + L-Glutamine + HCO3- + H2O <=> 2 ADP + Orthophosphate + L-Glutamate + Carbamoyl phosphate (R00575, EC 6.3.5.5). Catalysed by carbamoyl-phosphate synthase large subunit: carB (H4075_17505), H4075_17545; carbamoyl-phosphate synthase small subunit: carA (H4075_04630).
2) Carbamoyl phosphate => N-Carbamoyl-L-aspartate. Carbamoyl phosphate + L-Aspartate <=> Orthophosphate + N-Carbamoyl-L-aspartate (R01397, EC 2.1.3.2). Catalysed by aspartate carbamoyltransferase catalytic subunit: H4075_14065.
3) N-Carbamoyl-L-aspartate => (S)-Dihydroorotate. (S)-Dihydroorotate + H2O <=> N-Carbamoyl-L-aspartate (R01993, EC 3.5.2.3). Catalysed by dihydroorotase: H4075_11600, H4075_17405.
4) (S)-Dihydroorotate => Orotate. (S)-Dihydroorotate + Quinone <=> Orotate + Hydroquinone (R01868, EC 1.3.5.2). Catalysed by dihydroorotate dehydrogenase: H4075_18320.
5) Orotate + 5-Phospho-alpha-D-ribose 1-diphosphate => Orotidine 5'-phosphate. Orotidine 5'-phosphate + Diphosphate <=> Orotate + 5-Phospho-alpha-D-ribose 1-diphosphate (R01870, EC 2.4.2.10). Catalysed by orotate phosphoribosyltransferase: H4075_13510.
6) Orotidine 5'-phosphate => UMP. Orotidine 5'-phosphate <=> UMP + CO2 (R00965, EC 4.1.1.23). Catalysed by orotidine-5'-phosphate decarboxylase: pyrF (H4075_08180).

Reaction sequence 12 (genes listed for only part of it):
1) Malonyl-[acyl-carrier protein] => Malonyl-[acp] methyl ester. Reaction R09543. No gene is listed for this step.
2) Malonyl-[acp] methyl ester => 3-Ketoglutaryl-[acp] methyl ester. Malonyl-[acp] methyl ester + Malonyl-[acyl-carrier protein] <=> 3-Ketoglutaryl-[acp] methyl ester + CO2 + Acyl-carrier protein (R10115, EC 2.3.1.179). Catalysed by 3-oxoacyl-[acyl-carrier-protein] synthase II: fabF (H4075_02690).
3) 3-Ketoglutaryl-[acp] methyl ester => 3-Hydroxyglutaryl-[acp] methyl ester. 3-Ketoglutaryl-[acp] methyl ester + NADPH + H+ <=> 3-Hydroxyglutaryl-[acp] methyl ester + NADP+ (R10116, EC 1.1.1.100). Catalysed by 3-oxoacyl-[acyl-carrier protein] reductase: fabG (H4075_01130), H4075_18275.
4) 3-Hydroxyglutaryl-[acp] methyl ester => Enoylglutaryl-[acp] methyl ester. Reaction R10117. No gene is listed for this step.
5) Enoylglutaryl-[acp] methyl ester => Glutaryl-[acp] methyl ester. Enoylglutaryl-[acp] methyl ester + NADPH + H+ <=> Glutaryl-[acp] methyl ester + NADP+ (R10118, EC 1.3.1.10). Catalysed by enoyl-[acyl-carrier protein] reductase I: H4075_04145.
6) Glutaryl-[acp] methyl ester => 3-Ketopimeloyl-[acp] methyl ester. Glutaryl-[acp] methyl ester + Malonyl-[acyl-carrier protein] <=> 3-Ketopimeloyl-[acp] methyl ester + CO2 + Acyl-carrier protein (R10119, EC 2.3.1.179). Catalysed by 3-oxoacyl-[acyl-carrier-protein] synthase II: fabF.
7) 3-Ketopimeloyl-[acp] methyl ester => 3-Hydroxypimeloyl-[acp] methyl ester. 3-Ketopimeloyl-[acp] methyl ester + NADPH + H+ <=> 3-Hydroxypimeloyl-[acp] methyl ester + NADP+ (R10120, EC 1.1.1.100). Catalysed by 3-oxoacyl-[acyl-carrier protein] reductase: fabG, H4075_18275.
8) 3-Hydroxypimeloyl-[acp] methyl ester => Enoylpimeloyl-[acp] methyl ester. Reaction R10121. No gene is listed for this step.
9) Enoylpimeloyl-[acp] methyl ester => Pimeloyl-[acyl-carrier protein] methyl ester. Enoylpimeloyl-[acp] methyl ester + NADPH + H+ <=> Pimeloyl-[acyl-carrier protein] methyl ester + NADP+ (R10122, EC 1.3.1.10). Catalysed by enoyl-[acyl-carrier protein] reductase I: H4075_04145.
10) Pimeloyl-[acyl-carrier protein] methyl ester => Pimeloyl-[acyl-carrier protein]. Reaction R09725. No gene is listed for this step.

Reaction sequence 13 (genes listed for only part of it):
1) L-Tryptophan => L-Formylkynurenine. L-Tryptophan + Oxygen <=> L-Formylkynurenine (R00678, EC 1.13.11.11). Catalysed by tryptophan 2,3-dioxygenase: H4075_12015.
2) L-Formylkynurenine => L-Kynurenine. Reaction R01959. No gene is listed for this step.
3) L-Kynurenine => 3-Hydroxy-L-kynurenine. Reaction R01960. No gene is listed for this step.
4) 3-Hydroxy-L-kynurenine => 3-Hydroxyanthranilate. 3-Hydroxy-L-kynurenine + H2O <=> 3-Hydroxyanthranilate + L-Alanine (R02668, EC 3.7.1.3). Catalysed by kynureninase: kynU (H4075_08175).
5) 3-Hydroxyanthranilate => 2-Amino-3-carboxymuconate semialdehyde. Reaction R02665. No gene is listed for this step.
6) 2-Amino-3-carboxymuconate semialdehyde => Quinolinate. Quinolinate + H2O <=> 2-Amino-3-carboxymuconate semialdehyde (R04293). Non-enzymatic.
7) Quinolinate => Nicotinate D-ribonucleotide. Reaction R03348 (nadC), as in step 3 of reaction sequence 5.
8) Nicotinate D-ribonucleotide => Deamino-NAD+. Reaction R03005 (H4075_00210), as in step 4 of reaction sequence 5.
9) Deamino-NAD+ => NAD+. Reaction R00257 (H4075_17920), as in step 5 of reaction sequence 5.

Reaction sequence 14 (genes listed for only part of it):
1) L-Valine <=> 3-Methyl-2-oxobutanoic acid. L-Valine + 2-Oxoglutarate <=> 3-Methyl-2-oxobutanoic acid + L-Glutamate (R01214, EC 2.6.1.42). Catalysed by branched-chain amino acid aminotransferase: H4075_04050, H4075_14370, ilvE (H4075_15185).
2) 3-Methyl-2-oxobutanoic acid => 2-Dehydropantoate. 5,10-Methylenetetrahydrofolate + 3-Methyl-2-oxobutanoic acid + H2O <=> Tetrahydrofolate + 2-Dehydropantoate (R01226, EC 2.1.2.11). Catalysed by 3-methyl-2-oxobutanoate hydroxymethyltransferase: panB (H4075_12130).
3) 2-Dehydropantoate => (R)-Pantoate. Reaction R02472. No gene is listed for this step.
4) New starting compound: L-Aspartate => beta-Alanine. L-Aspartate <=> beta-Alanine + CO2 (R00489, EC 4.1.1.11). Catalysed by aspartate 1-decarboxylase: H4075_12105.
5) (R)-Pantoate + beta-Alanine => Pantothenate. ATP + (R)-Pantoate + beta-Alanine <=> AMP + Diphosphate + Pantothenate (R02473, EC 6.3.2.1). Catalysed by pantoate--beta-alanine ligase: H4075_12100.

Reaction sequence 15 (genes listed for only part of it):
1) GTP => (8S)-3',8-Cyclo-7,8-dihydroguanosine 5'-triphosphate. GTP + S-Adenosyl-L-methionine + Reduced acceptor <=> (8S)-3',8-Cyclo-7,8-dihydroguanosine 5'-triphosphate + 5'-Deoxyadenosine + L-Methionine + Acceptor (R09394, EC 4.1.99.22). Catalysed by GTP 3',8-cyclase: moaA (H4075_08515).
2) (8S)-3',8-Cyclo-7,8-dihydroguanosine 5'-triphosphate => Precursor Z. (8S)-3',8-Cyclo-7,8-dihydroguanosine 5'-triphosphate + H2O <=> Precursor Z + Diphosphate (R11372, EC 4.6.1.17). Catalysed by cyclic pyranopterin monophosphate synthase: H4075_08655.
3) Precursor Z => Molybdopterin. Precursor Z + 2 Thiocarboxy-[sulfur-carrier protein] <=> Molybdopterin + 2 Sulfur-carrier protein (R09395, EC 2.8.1.12). Catalysed by molybdopterin synthase catalytic subunit: H4075_08650.
4) Molybdopterin => Adenylated molybdopterin. Reaction R09726. No gene is listed for this step.
5) Adenylated molybdopterin => Molybdoenzyme molybdenum cofactor. Adenylated molybdopterin + Molybdate <=> Molybdoenzyme molybdenum cofactor + AMP + H2O (R09735, EC 2.10.1.1). Catalysed by molybdopterin molybdotransferase: H4075_08630.

Reaction sequence 16 (genes listed for only part of it):
1) Phosphoenolpyruvate => (2R)-O-Phospho-3-sulfolactate. (2R)-O-Phospho-3-sulfolactate <=> Sulfite + Phosphoenolpyruvate (R07476, EC 4.4.1.19). Catalysed by phosphosulfolactate synthase: H4075_14410.
2) (2R)-O-Phospho-3-sulfolactate => (2R)-3-Sulfolactate. (2R)-O-Phospho-3-sulfolactate + H2O <=> (2R)-3-Sulfolactate + Orthophosphate (R05789, EC 3.1.3.71). Catalysed by 2-phosphosulfolactate phosphatase: H4075_00030.
3) (2R)-3-Sulfolactate => 3-Sulfopyruvate. (2R)-3-Sulfolactate + NAD+ <=> 3-Sulfopyruvate + NADH + H+ (R07136, EC 1.1.1.337). Catalysed by L-2-hydroxycarboxylate dehydrogenase (NAD+): H4075_07420.
4) 3-Sulfopyruvate => Sulfoacetaldehyde. Reaction R05774. No gene is listed for this step.
5) Sulfoacetaldehyde => Coenzyme M. Reaction R09153. No gene is listed for this step.

Reaction sequence 17 (genes listed for only part of it):
1) Tetrahydrofolate => 5,10-Methylenetetrahydrofolate. 5,10-Methylenetetrahydrofolate + Glycine + H2O <=> Tetrahydrofolate + L-Serine (R00945, EC 2.1.2.1). Catalysed by glycine hydroxymethyltransferase: H4075_05425.
2) 5,10-Methylenetetrahydrofolate <=> 5,10-Methenyltetrahydrofolate. 5,10-Methylenetetrahydrofolate + NADP+ <=> 5,10-Methenyltetrahydrofolate + NADPH (R01220, EC 1.5.1.5). Catalysed by methylenetetrahydrofolate dehydrogenase (NADP+) / methenyltetrahydrofolate cyclohydrolase: H4075_06155.
3) 5,10-Methenyltetrahydrofolate <=> 10-Formyltetrahydrofolate. 5,10-Methenyltetrahydrofolate + H2O <=> 10-Formyltetrahydrofolate + H+ (R01655, EC 3.5.4.9). Catalysed by methylenetetrahydrofolate dehydrogenase (NADP+) / methenyltetrahydrofolate cyclohydrolase: H4075_06155.
4) 10-Formyltetrahydrofolate => Tetrahydrofolate. Reaction R00943. No gene is listed for this step.

Further reactions:
Uroporphyrinogen III => Precorrin 2. 2 S-Adenosyl-L-methionine + Uroporphyrinogen III <=> 2 S-Adenosyl-L-homocysteine + Precorrin 2 (R03194, EC 2.1.1.107). Catalysed by uroporphyrin-III C-methyltransferase: cobA (H4075_06045), cobA (H4075_08445).
1,4-Dihydroxy-2-naphthoyl-CoA => 1,4-Dihydroxy-2-naphthoate. 1,4-Dihydroxy-2-naphthoyl-CoA + H2O <=> 1,4-Dihydroxy-2-naphthoate + CoA (R07262, EC 3.1.2.28). Catalysed by 1,4-dihydroxy-2-naphthoyl-CoA hydrolase: H4075_09160.
Thiamin monophosphate => Thiamin diphosphate. ATP + Thiamin monophosphate <=> ADP + Thiamin diphosphate (R00617, EC 2.7.4.16). Catalysed by thiamine-monophosphate kinase: thiL (H4075_00705).
Demethylmenaquinol => Menaquinol. Demethylmenaquinol + S-Adenosyl-L-methionine <=> Menaquinol + S-Adenosyl-L-homocysteine (R09736, EC 2.1.1.163). Catalysed by demethylmenaquinone methyltransferase / 2-methoxy-6-polyprenyl-1,4-benzoquinol methylase: ubiE (H4075_17390).
4-Hydroxybenzoate + all-trans-Polyprenyl diphosphate => 4-Hydroxy-3-polyprenylbenzoate. all-trans-Polyprenyl diphosphate + 4-Hydroxybenzoate <=> 4-Hydroxy-3-polyprenylbenzoate + Diphosphate (R05000, EC 2.5.1.39). Catalysed by 4-hydroxybenzoate polyprenyltransferase: H4075_14285.
4-Hydroxy-3-polyprenylbenzoate => 2-Polyprenylphenol. 2-Polyprenylphenol + CO2 <=> 4-Hydroxy-3-polyprenylbenzoate (R04985, EC 4.1.1.98). Catalysed by 4-hydroxy-3-polyprenylbenzoate decarboxylase: H4075_10135; flavin prenyltransferase: H4075_07810.
2-Methoxy-6-all-trans-polyprenyl-1,4-benzoquinol => 5-Methoxy-2-methyl-3-(all-trans-polyprenyl)benzene-1,4-diol. S-Adenosyl-L-methionine + 2-Methoxy-6-all-trans-polyprenyl-1,4-benzoquinol <=> S-Adenosyl-L-homocysteine + 5-Methoxy-2-methyl-3-(all-trans-polyprenyl)benzene-1,4-diol (R09737, EC 2.1.1.201). Catalysed by demethylmenaquinone methyltransferase / 2-methoxy-6-polyprenyl-1,4-benzoquinol methylase: ubiE.
Coproporphyrin III => Fe-coproporphyrin III. Fe-coproporphyrin III + 2 H+ <=> Coproporphyrin III + Fe2+ (R11329, EC 4.99.1.9). Catalysed by protoporphyrin/coproporphyrin ferrochelatase: hemH.
D-Fructose 6-phosphate => D-Mannose 6-phosphate. D-Mannose 6-phosphate <=> D-Fructose 6-phosphate (R00772, EC 5.3.1.8). Catalysed by mannose-6-phosphate isomerase: H4075_16470.
UDP-glucose => UDP-glucuronate. UDP-glucose + H2O + 2 NAD+ <=> UDP-glucuronate + 2 NADH + 2 H+ (R00286, EC 1.1.1.22). Catalysed by UDPglucose 6-dehydrogenase: H4075_06285.
beta-D-Glucuronoside => D-Glucuronate. H2O + beta-D-Glucuronoside <=> D-Glucuronate + Alcohol (R01478, EC 3.2.1.31). Catalysed by beta-glucuronidase: H4075_07240.
L-Gulonate => L-Gulono-1,4-lactone. L-Gulono-1,4-lactone + H2O <=> L-Gulonate (R02933, EC 3.1.1.17). Catalysed by gluconolactonase: H4075_15595, H4075_19540.
2-Oxo-3-hydroxy-4-phosphobutanoate <=> O-Phospho-4-hydroxy-L-threonine. O-Phospho-4-hydroxy-L-threonine + 2-Oxoglutarate <=> 2-Oxo-3-hydroxy-4-phosphobutanoate + L-Glutamate (R05085, EC 2.6.1.52). Catalysed by phosphoserine aminotransferase: serC (H4075_02220).
3-Amino-2-oxopropyl phosphate => Pyridoxine phosphate. 3-Amino-2-oxopropyl phosphate + 1-Deoxy-D-xylulose 5-phosphate <=> Pyridoxine phosphate + Orthophosphate + 2 H2O (R05838, EC 2.6.99.2). Catalysed by pyridoxine 5-phosphate synthase: H4075_10150.
Pyridoxine phosphate => Pyridoxal phosphate. Pyridoxine phosphate + Oxygen <=> Hydrogen peroxide + Pyridoxal phosphate (R00278, EC 1.4.3.5). Catalysed by pyridoxamine 5'-phosphate oxidase: pdxH (H4075_02255), H4075_09435.
3-Aminopropanal => beta-Alanine. 3-Aminopropanal + NAD+ + H2O <=> beta-Alanine + NADH + H+ (R00904, EC 1.2.1.3). Catalysed by aldehyde dehydrogenase (NAD+): H4075_01510.
Chorismate => 4-Amino-4-deoxychorismate. Chorismate + L-Glutamine <=> 4-Amino-4-deoxychorismate + L-Glutamate (R01716, EC 2.6.1.85). Catalysed by para-aminobenzoate synthetase component I: H4075_17230.
Heme => Heme O. Heme + H2O + trans,trans-Farnesyl diphosphate <=> Heme O + Diphosphate (R07411, EC 2.5.1.141). Catalysed by heme o synthase: cyoE (H4075_20985).
Heme O => Heme A. Heme O + H2O + 2 Acceptor <=> Heme A + 2 Reduced acceptor (R07412, EC 1.17.99.9). Catalysed by heme a synthase: H4075_20530.
GTP => 7,8-Dihydroneopterin 3'-triphosphate. GTP + H2O <=> 7,8-Dihydroneopterin 3'-triphosphate + Formate (R00424, EC 3.5.4.16). Catalysed by GTP cyclohydrolase IA: folE.
7,8-Dihydroneopterin 3'-triphosphate => 6-Pyruvoyltetrahydropterin. 7,8-Dihydroneopterin 3'-triphosphate <=> 6-Pyruvoyltetrahydropterin + Triphosphate (R04286, EC 4.2.3.12). Catalysed by 6-pyruvoyltetrahydropterin/6-carboxytetrahydropterin synthase: H4075_04070, H4075_04075, H4075_18095.
NAD+ => NADP+. ATP + NAD+ <=> ADP + NADP+ (R00104, EC 2.7.1.23). Catalysed by NAD+ kinase: H4075_01040.
Dihydrofolate <=> Folate. Dihydrofolate + NAD+ <=> Folate + NADH + H+ (R02235, EC 1.5.1.3). Catalysed by dihydrofolate reductase: H4075_07455.
Folate => Tetrahydrofolate. Tetrahydrofolate + 2 NAD+ <=> Folate + 2 NADH + 2 H+ (R00937, EC 1.5.1.3). Catalysed by dihydrofolate reductase: H4075_07455.
Tetrahydrofolate <=> THF-L-glutamate. ATP + Tetrahydrofolate + L-Glutamate <=> ADP + Orthophosphate + THF-L-glutamate (R00942, EC 6.3.2.17). Catalysed by dihydrofolate synthase / folylpolyglutamate synthase: H4075_12355.
Folate => Tetrahydrofolate. Tetrahydrofolate + 2 NADP+ <=> Folate + 2 NADPH + 2 H+ (R00940, EC 1.5.1.3). Catalysed by dihydrofolate reductase: H4075_07455.
Dihydrofolate <=> Folate. Dihydrofolate + NADP+ <=> Folate + NADPH + H+ (R02236, EC 1.5.1.3). Catalysed by dihydrofolate reductase: H4075_07455.
Enzyme N6-(dihydrolipoyl)lysine <=> Enzyme N6-(lipoyl)lysine. Enzyme N6-(dihydrolipoyl)lysine + NAD+ <=> Enzyme N6-(lipoyl)lysine + NADH + H+ (R07618, EC 1.8.1.4). Catalysed by dihydrolipoyl dehydrogenase: lpdA (H4075_09645).
L-Methionine => S-Adenosyl-L-methionine. Orthophosphate + Diphosphate + S-Adenosyl-L-methionine <=> ATP + L-Methionine + H2O (R00177, EC 2.5.1.6). Catalysed by S-adenosylmethionine synthetase: H4075_12085.
Cob(I)alamin => Cobamide coenzyme. ATP + Cob(I)alamin <=> Triphosphate + Cobamide coenzyme (R01492, EC 2.5.1.17). Catalysed by cob(I)alamin adenosyltransferase: H4075_04170.
3-(4-Hydroxyphenyl)pyruvate => Homogentisate. 3-(4-Hydroxyphenyl)pyruvate + Oxygen <=> Homogentisate + CO2 (R02521, EC 1.13.11.27). Catalysed by 4-hydroxyphenylpyruvate dioxygenase: hppD (H4075_16505).
L-Cysteine => [Enzyme]-S-sulfanylcysteine. [Enzyme]-cysteine + L-Cysteine <=> [Enzyme]-S-sulfanylcysteine + L-Alanine (R07460, EC 2.8.1.7). Catalysed by cysteine desulfurase: H4075_12000, H4075_19565.
7,8-Dihydrobiopterin => Tetrahydrobiopterin. Tetrahydrobiopterin + NADP+ <=> 7,8-Dihydrobiopterin + NADPH + H+ (R11765, EC 1.5.1.3). Catalysed by dihydrofolate reductase: H4075_07455.
THF-polyglutamate <=> THF-polyglutamate. ATP + THF-polyglutamate(n) + L-Glutamate <=> ADP + Orthophosphate + THF-polyglutamate(n+1) (R04241, EC 6.3.2.17). Catalysed by dihydrofolate synthase / folylpolyglutamate synthase: H4075_12355.

The pathway described above: Biosynthesis of cofactors - Lacibacter sediminis
KEGG pathway lacs01240
Class: Pathway map

Modules complete in this genome:
Tetrahydrofolate biosynthesis, GTP => THF (M00126)
Adenine ribonucleotide biosynthesis, IMP => ADP,ATP (M00049)
Pyrimidine ribonucleotide biosynthesis, UMP => UDP/UTP,CDP/CTP (M00052)
NAD biosynthesis, aspartate => quinolinate => NAD (M00115)
Coenzyme A biosynthesis, pantothenate => CoA (M00120)
Heme biosynthesis, plants and bacteria, glutamate => heme (M00121)
Lipoic acid biosynthesis, plants and bacteria, octanoyl-ACP => dihydrolipoyl-E2/H (M00881)
Menaquinone biosynthesis, futalosine pathway (M00930)
